AGORA2 Enterococcus faecalis TX0312: Reactions with no subsystem
Organism: Enterococcus faecalis TX0312
16 reactions and 17 genes.

reaction | equation | compartment | EC | gene rule | PMID
ATPS4: ATP synthase (four protons for one ATP) | ADP [cytosol] + 4 proton [extracellular space] + hydrogenphosphate [cytosol] => ATP [cytosol] + Water [cytosol] + 3 proton [cytosol] | several | 3.6.3.14 | HMPREF9508_RS07755 and unknown gene and HMPREF9508_RS07765 and HMPREF9508_RS07750 and (WP_002356559.1 or HMPREF9508_RS07770) and unknown gene and HMPREF9508_RS07760 and unknown genes | -
CYTBD: cytochrome oxidase bd (ubiquinol-8: 2 protons) | 2 proton [cytosol] + 0.5 O2 [cytosol] + Ubiquinol-8 [cytosol] => Water [cytosol] + 2 proton [extracellular space] + Ubiquinone-8 [cytosol] | several | 1.10.3.14 | 749505.3.684_19.peg or 749505.3.685.peg | -
FE2DH: Fe2 NAD oxidoreductase | 2 Fe2+ + proton + Nicotinamide adenine dinucleotide <=> 2 Fe3+ + Nicotinamide adenine dinucleotide - reduced | cytosol | - | HMPREF9508_RS05820 | -
bio1 | 0.0079397 10-Formyltetrahydrofolate + 0.0079397 2-Demethylmenaquinone 8 + 0.0079397 5-Methyltetrahydrofolate + 0.0079397 acyl carrier protein + 0.0018061 Peptidoglycan polymer (n subunits) + 0.0079397 Adenosylcobalamin + 0.0018061 Anteisoheptadecanoyllipoteichoic acid (n=24), linked, unsubstituted + 0.0018061 Anteisoheptadecanoyllipoteichoic acid (n=24), linked, N-acetyl-D-glucosamine + 0.0018061 Anteisoheptadecanoyllipoteichoic acid (n=24), linked, D-alanine substituted + 0.0018061 Anteisoheptadecanoyllipoteichoic acid (n=24), linked, glucose substituted + 0.26756 L-alanine + 0.0079397 S-Adenosyl-L-methionine + 0.1934 L-arginine + 0.14833 L-asparagine + 0.14833 L-aspartate + 41.2914 ATP + 0.0079397 calcium(2+) + 0.0079397 Chloride + 0.0085871 cardiolipin (tetraoctadecanoyl, n-C18:0) + 0.0085871 cardiolipin (14-methyl-hexadecanoyl, anteiso-C17) + 0.0085871 cardiolipin (15-methyl-hexadecanoyl, iso-C17) + 0.0079397 Coenzyme A + 0.0079397 Co2+ + 0.026124 CTP + 0.0079397 Cu2+ + 0.056954 L-cysteine + 0.016771 dATP + 0.010106 dCTP + 0.010106 dGTP + DNA replication + 0.016771 dTTP + 0.0079397 Flavin adenine dinucleotide oxidized + 0.0079397 Fe2+ + 0.0079397 Fe3+ + 0.261 L-glutamine + 0.261 L-glutamate + 0.40933 Glycine + 0.0018061 glycerol teichoic acid (n=45), linked, unsubstituted + 0.0018061 glycerol teichoic acid (n=45), linked, D-ala substituted + 0.0018061 glycerol teichoic acid (n=45), linked, glucose substituted + 0.0079397 Reduced glutathione + 0.042403 GTP + 41.257 proton + 0.081948 L-histidine + 0.0018061 Isoheptadecanoyllipoteichoic acid (n=24), linked, unsubstituted + 0.0018061 Isoheptadecanoyllipoteichoic acid (n=24), linked, N-acetyl-D-glucosamine + 0.0018061 Isoheptadecanoyllipoteichoic acid (n=24), linked, D-alanine substituted + 0.0018061 Isoheptadecanoyllipoteichoic acid (n=24), linked, glucose substituted + 0.27043 L-isoleucine + 0.0079397 potassium + 0.34746 L-leucine + 0.3237 L-lysine + 0.1135 L-methionine + 0.0079397 magnesium + 0.0079397 Mn2+ + 0.0079397 Menaquinone 8 + 0.0079397 Nicotinamide adenine dinucleotide + 0.0079397 Nicotinamide adenine dinucleotide phosphate + 0.0085871 phosphatidylethanolamine (dioctadecanoyl, n-C18:0) + 0.0085871 Phosphatidylethanolamine (14-methyl-hexadecanoyl, anteiso-C17) + 0.0085871 Phosphatidylethanolamine (15-methyl-hexadecanoyl, iso-C17) + 0.0085871 Phosphatidylglycerol (dioctadecanoyl, n-C18:0) + 0.0085871 Phosphatidylglycerol (14-methyl-hexadecanoyl, anteiso-C17) + 0.0085871 Phosphatidylglycerol (15-methyl-hexadecanoyl, iso-C17) + 0.17619 L-phenylalanine + 0.0079397 Protoheme + 0.16103 L-proline + Protein biosynthesis + 0.0079397 Putrescine + 0.0079397 Pyridoxal 5-phosphate + 0.0079397 Ubiquinone-8 + 0.0079397 Riboflavin + RNA transcription + 0.21675 L-serine + 0.0079397 Siroheme + 0.0079397 sulfate + 0.0079397 Spermidine + 0.0018061 Stearoyllipoteichoic acid (n=24), linked, unsubstituted + 0.0018061 Stearoyllipoteichoic acid (n=24), linked, N-acetyl-D-glucosamine + 0.0018061 Stearoyllipoteichoic acid (n=24), linked, D-alanine substituted + 0.0018061 Stearoyllipoteichoic acid (n=24), linked, glucose substituted + 0.0018061 minor teichoic acid (acetylgalactosamine glucose phosphate, n=30) + 0.0079397 5,6,7,8-Tetrahydrofolate + 0.0079397 Thiamine diphosphate + 0.18684 L-threonine + 0.054496 L-tryptophan + 0.11104 L-tyrosine + 0.0018061 Undecaprenyl diphosphate + 0.001806 UDP-D-glucuronate + 0.028225 UTP + 0.30772 L-valine + 0.0079397 Zinc => 0.0072242 Peptidoglycan polymer (n-1 subunits) + 41.257 ADP + 0.0079397 apoprotein + Produced biomass + 0.0079397 Cobinamide + 0.0079397 5,6-Dimethylbenzimidazole + 45.354 Water + 41.2491 hydrogenphosphate + 0.1849 Diphosphate | cytosol | - | - | -
FLVRx: flavin reductase (NAD) | proton + Nicotinamide adenine dinucleotide - reduced + Riboflavin => Nicotinamide adenine dinucleotide + Reduced riboflavin | cytosol | 1.5.1.36, 1.5.1.41 | HMPREF9508_RS15995 | -
FRDO: frdo | Reduced ferredoxin + Nicotinamide adenine dinucleotide phosphate => Oxidized ferredoxin + proton + Nicotinamide adenine dinucleotide phosphate - reduced | cytosol | 1.18.1.2 | WP_002355149.1 | -
HYD1: hydrogenase (ubiquinone-8: 2 protons) | Hydrogen [cytosol] + 2 proton [cytosol] + Ubiquinone-8 [cytosol] => 2 proton [extracellular space] + Ubiquinol-8 [cytosol] | several | 1.12.99.6 | unknown genes and HMPREF9508_RS06665 and unknown genes | -
NADH5: NADH dehydrogenase (ubiquinone-8 ) | proton + Nicotinamide adenine dinucleotide - reduced + Ubiquinone-8 => Nicotinamide adenine dinucleotide + Ubiquinol-8 | cytosol | 1.6.5.3 | WP_002354747.1 or WP_002360017.1 or HMPREF9508_RS09755 or HMPREF9508_RS06635 | -
NADH6: NADH dehydrogenase (ubiquinone-8 & 3.5 protons) | 4.5 proton [cytosol] + Nicotinamide adenine dinucleotide - reduced [cytosol] + Ubiquinone-8 [cytosol] => 3.5 proton [extracellular space] + Nicotinamide adenine dinucleotide [cytosol] + Ubiquinol-8 [cytosol] | several | 1.6.5.3 | WP_002357559.1 | -
CYTBD2: cytochrome oxidase bd (menaquinol-8: 2 protons) | 2 proton [cytosol] + Menaquinol 8 [cytosol] + 0.5 O2 [cytosol] => Water [cytosol] + 2 proton [extracellular space] + Menaquinone 8 [cytosol] | several | 1.10.3.12 | 749505.3.684_19.peg or 749505.3.685.peg | -
NADH10: NADH dehydrogenase (menaquinone-8 & 0 protons) | proton + Menaquinone 8 + Nicotinamide adenine dinucleotide - reduced => Menaquinol 8 + Nicotinamide adenine dinucleotide | cytosol | 1.6.5.3 | HMPREF9508_RS06635 or HMPREF9508_RS09755 or WP_002360017.1 or WP_002354747.1 | -
TMAOR1: Trimethylamine N-oxide reductase (menaquinol 8) | proton + Menaquinol 8 + Trimethylamine N-oxide => Water + Menaquinone 8 + trimethylamine | cytosol | 1.6.6.9 | - | -
NADH7: NADH dehydrogenase (menaquinone-8 & 2 protons) | 3 proton [cytosol] + Menaquinone 8 [cytosol] + Nicotinamide adenine dinucleotide - reduced [cytosol] => 2 proton [extracellular space] + Menaquinol 8 [cytosol] + Nicotinamide adenine dinucleotide [cytosol] | several | 1.6.5.3 | WP_002357559.1 | -
NADH8: NADH dehydrogenase (demethylmenaquinone-8 & 2.8 protons) | 2-Demethylmenaquinone 8 [cytosol] + 3.8 proton [cytosol] + Nicotinamide adenine dinucleotide - reduced [cytosol] => 2-Demethylmenaquinol 8 [cytosol] + 2.8 proton [extracellular space] + Nicotinamide adenine dinucleotide [cytosol] | several | 1.6.5.3 | WP_002357559.1 | -
TMAOR2: Trimethylamine N-oxide reductase (demethylmenaquinol 8) | 2-Demethylmenaquinol 8 + proton + Trimethylamine N-oxide => 2-Demethylmenaquinone 8 + Water + trimethylamine | cytosol | 1.6.6.9 | - | -
NADH9: NADH dehydrogenase (demethylmenaquinone-8 & 0 protons) | 2-Demethylmenaquinone 8 + proton + Nicotinamide adenine dinucleotide - reduced => 2-Demethylmenaquinol 8 + Nicotinamide adenine dinucleotide | cytosol | 1.6.5.3 | WP_002360017.1 or WP_002354747.1 or HMPREF9508_RS06635 or HMPREF9508_RS09755 | -

Genes: HMPREF9508_RS07755, HMPREF9508_RS07765, HMPREF9508_RS07750, WP_002356559.1, HMPREF9508_RS07770, HMPREF9508_RS07760, 749505.3.684_19.peg, 749505.3.685.peg, HMPREF9508_RS05820, HMPREF9508_RS15995, WP_002355149.1, HMPREF9508_RS06665, HMPREF9508_RS06635, HMPREF9508_RS09755, WP_002360017.1, WP_002354747.1, WP_002357559.1